One subsystem of KBase model GCF_000007745.1, a genome-scale metabolic model of [Mannheimia] succiniciproducens MBEL55E: 16 reactions and 10 genes.
The model file names no subsystems; reactions are grouped by the subsystem or pathway that their identifiers have in BiGG, VMH, KEGG or MetaCyc, so a group may be only a fragment of its pathway.

1. rxn03397_c0, EC 2.1.1.201
   S-Adenosyl-L-methionine + 2-Octaprenyl-6-methoxy-1,4-benzoquinone -> S-Adenosyl-homocysteine + H+ + 2-Octaprenyl-3-methyl-6-methoxy-1,4-benzoquinone  (cytosol)
   Genes: MS_RS08665

2. 2-Octaprenyl-3-methyl-6-methoxy-1,4-benzoquinone ,NADPH2:oxygen oxidoreductase, EC 1.14.13.-
   NADPH + O2 + H+ + 2-Octaprenyl-3-methyl-6-methoxy-1,4-benzoquinone -> H2O + NADP + 2-Octaprenyl-3-methyl-5-hydroxy-6-methoxy-1,4-benzoquinone  (cytosol)

3. 3-demethylubiquinone-9 3-o-methyltransferase, EC 2.1.1.64
   S-Adenosyl-L-methionine + 2-Octaprenyl-3-methyl-5-hydroxy-6-methoxy-1,4-benzoquinone -> S-Adenosyl-homocysteine + H+ + Ubiquinone-8  (cytosol)

4. L-Tyrosine:2-oxoglutarate aminotransferase, EC 2.6.1.1, 2.6.1.5, 2.6.1.57
   2-Oxoglutarate + L-Tyrosine <-> L-Glutamate + p-hydroxyphenylpyruvate  (cytosol)
   Genes: MS_RS04765 or (MS_RS07190 and MS_RS08650)

5. rxn04674, EC 2.1.1.163
   S-Adenosyl-L-methionine + Demethylphylloquinone -> S-Adenosyl-homocysteine + H+ + Vitamin K1  (cytosol)
   Genes: MS_RS08665

6. Chorismate hydroxymutase, EC 5.4.4.2, 5.4.99.6
   Chorismate <-> Isochorismate  (cytosol)
   Genes: MS_RS08240 or MS_RS08240

7. 2-succinyl-5-enolpyruvyl-6-hydroxy-3-cyclohexene-1-carboxylate synthase, EC 2.2.1.9
   2-Oxoglutarate + H+ + Isochorismate -> CO2 + 2-Succinyl-5-enolpyruvyl-6-hydroxy-3-cyclohexene-1-carboxylate  (cytosol)
   Genes: MS_RS08235

8. 2-succinyl-6-hydroxy-2,4-cyclohexadiene-1-carboxylate synthase, EC 4.2.99.20
   2-Succinyl-5-enolpyruvyl-6-hydroxy-3-cyclohexene-1-carboxylate -> Pyruvate + SHCHC  (cytosol)
   Genes: MS_RS08230

9. (1R,6R)-6-hydroxy-2-succinylcyclohexa-2,4-diene-1-carboxylate hydrolyase (2-succinylbenzoate-forming), EC 4.2.1.113
   SHCHC -> H2O + Succinylbenzoate  (cytosol)
   Genes: MS_RS08220

10. O-Succinylbenzoate:CoA ligase (AMP-forming), EC 6.2.1.26
   ATP + CoA + Succinylbenzoate -> PPi + AMP + H+ + Succinylbenzoyl-CoA  (cytosol)
   Genes: MS_RS04015

11. O-Succinylbenzoyl-CoA 1,4-dihydroxy-2-naphthoate-lyase, EC 4.1.3.36
   Succinylbenzoyl-CoA -> CoA + 1-4-Dihydroxy-2-naphthoate  (cytosol)
   Genes: MS_RS08225

12. 4-(2-carboxyphenyl)-4-oxobutanoyl-CoA dehydratase (cyclizing), EC 4.1.3.36
   H+ + Succinylbenzoyl-CoA -> H2O + 1,4-Dihydroxy-2-naphthoyl-CoA  (cytosol)
   Genes: MS_RS08225

13. chorismate pyruvate-lyase (4-hydroxybenzoate-forming), EC 4.1.3.40
   Chorismate -> Pyruvate + 4-Hydroxybenzoate  (cytosol)

14. all-trans-octaprenyl-diphosphate:4-hydroxybenzoate 3-octaprenyltransferase, EC 2.5.1.-, 2.5.1.39
   4-Hydroxybenzoate + Farnesylfarnesylgeraniol -> PPi + H+ + 3-Octaprenyl-4-hydroxybenzoate  (cytosol)

15. 3-octaprenyl-4-hydroxybenzoate carboxy-lyase, EC 4.1.1.-
   H+ + 3-Octaprenyl-4-hydroxybenzoate -> CO2 + 2-Octaprenylphenol  (cytosol)

16. S-adenosyl-L-methionine:3-(all-trans-octaprenyl)benzene-1,2-diol 2-O-methyltransferase, EC 2.1.1.222
   S-Adenosyl-L-methionine + 2-Octaprenyl-6-hydroxyphenol -> S-Adenosyl-homocysteine + H+ + 2-Octaprenyl-6-methoxyphenol  (cytosol)

Subsystem: Ubiquinone and other terpenoid-quinone biosynthesis